Glyoxylate and dicarboxylate metabolism - Rickettsia sp. 2024-CO-Wats
KEGG pathway riz00630
Organism: Rickettsia sp. 2024-CO-Wats (Prokaryotes > Bacteria > Alphaproteobacteria > Rickettsia)
The steps and any description are KEGG's general ones. This genome's genes are matched to them by orthology.
Only part of this genome's gene assignments is listed here.
Class: Metabolism > Carbohydrate metabolism

## Reactions
Glycine => Ammonia. Glycine + Tetrahydrofolate + NAD+ <=> 5,10-Methylenetetrahydrofolate + Ammonia + CO2 + NADH + H+ (R01221, EC 1.4.1.27). Catalysed by dihydrolipoyl dehydrogenase: lpdA (ACE5D9_02120), lpdA (ACE5D9_04600).
